Cardiolipin Biosynthesis CL(22:5(7Z,10Z,13Z,16Z,19Z)/16:0/22:5(7Z,10Z,13Z,16Z,19Z)/22:5(7Z,10Z,13Z,16Z,19Z)) (SMP0095517, PW096538)

Organism: Rattus norvegicus
Category: Metabolic

Summary
Cardiolipin (CL) is an important component of the inner mitochondrial membrane where it constitutes about 20% of the total lipid composition. It is essential for the optimal function of numerous enzymes that are involved in mitochondrial energy metabolism (Wikipedia). Cardiolipin biosynthesis occurs mainly in the mitochondria, but there also exists an alternative synthesis route for CDP-diacylglycerol that takes place in the endoplasmic reticulum. This second route may supplement this pathway. All membrane-localized enzymes are coloured dark green in the image. First, dihydroxyacetone phosphate (or glycerone phosphate) from glycolysis is used by the cytosolic enzyme glycerol-3-phosphate dehydrogenase [NAD(+)] to synthesize sn-glycerol 3-phosphate. Second, the mitochondrial outer membrane enzyme glycerol-3-phosphate acyltransferase esterifies an acyl-group to the sn-1 position of sn-glycerol 3-phosphate to form 1-acyl-sn-glycerol 3-phosphate (lysophosphatidic acid or LPA). Third, the enzyme 1-acyl-sn-glycerol-3-phosphate acyltransferase converts LPA into phosphatidic acid (PA or 1,2-diacyl-sn-glycerol 3-phosphate) by esterifying an acyl-group to the sn-2 position of the glycerol backbone. PA is then transferred to the inner mitochondrial membrane to continue cardiolipin synthesis. Fourth, magnesium-dependent phosphatidate cytidylyltransferase catalyzes the conversion of PA into CDP-diacylglycerol. Fifth, CDP-diacylglycerol--glycerol-3-phosphate 3-phosphatidyltransferase synthesizes phosphatidylglycerophosphate (PGP). Sixth, phosphatidylglycerophosphatase and protein-tyrosine phosphatase dephosphorylates PGP to form phosphatidylglycerol (PG). Last, cardiolipin synthase catalyzes the synthesis of cardiolipin by transferring a phosphatidyl group from a second CDP-diacylglycerol to PG. It requires a divalent metal cation cofactor.

Proteins
Phosphatidate cytidylyltransferase (Cds2, G3V8W2); Phosphatidylglycerophosphatase and protein-tyrosine phosphatase 1 (Ptpmt1, G3V7B6); CDP-diacylglycerol--glycerol-3-phosphate 3-phosphatidyltransferase (Pgs1, D4A5W8); Cardiolipin synthase (CMP-forming) (Crls1, Q5U2V5); Glycerol-3-phosphate dehydrogenase [NAD(+)] (Gpd1l, D3ZAP9); Glycerol-3-phosphate acyltransferase 2, mitochondrial (Gpat2, D3ZI76); 1-acylglycerol-3-phosphate O-acyltransferase 1

Metabolites
CDP-DG(22:5(7Z,10Z,13Z,16Z,19Z)/16:0); CDP-DG(22:5(7Z,10Z,13Z,16Z,19Z)/22:5(7Z,10Z,13Z,16Z,19Z)); CL(22:5(7Z,10Z,13Z,16Z,19Z)/16:0/22:5(7Z,10Z,13Z,16Z,19Z)/22:5(7Z,10Z,13Z,16Z,19Z)); Clupanodonoyl-CoA; Coenzyme A; Cytidine monophosphate; Cytidine triphosphate; Dihydroxyacetone phosphate; Glycerol 3-phosphate; Hydrogen Ion; LPA(22:5(7Z,10Z,13Z,16Z,19Z)/0:0); NAD; NADH; PA(22:5(7Z,10Z,13Z,16Z,19Z)/16:0); PG(22:5(7Z,10Z,13Z,16Z,19Z)/16:0); PGP(22:5(7Z,10Z,13Z,16Z,19Z)/16:0); Palmityl-CoA; Phosphate; Pyrophosphate; Water

Steps
1. NADH + Dihydroxyacetone phosphate + Hydrogen Ion => NAD + Glycerol 3-phosphate; catalyst: Glycerol-3-phosphate dehydrogenase [NAD(+)], cytoplasmic (Gpd1l)
2. Clupanodonoyl-CoA + Glycerol 3-phosphate => Coenzyme A + LPA(22:5(7Z,10Z,13Z,16Z,19Z)/0:0); catalyst: Glycerol-3-phosphate acyltransferase 2, mitochondrial (Gpat2)
3. Palmityl-CoA + LPA(22:5(7Z,10Z,13Z,16Z,19Z)/0:0) => Coenzyme A + PA(22:5(7Z,10Z,13Z,16Z,19Z)/16:0); catalyst: 1-acylglycerol-3-phosphate O-acyltransferase 1
4. Transport: PA(22:5(7Z,10Z,13Z,16Z,19Z)/16:0) [Mitochondrial Outer Membrane] => PA(22:5(7Z,10Z,13Z,16Z,19Z)/16:0) [Mitochondrial Inner Membrane]
5. Cytidine triphosphate + PA(22:5(7Z,10Z,13Z,16Z,19Z)/16:0) => Pyrophosphate + CDP-DG(22:5(7Z,10Z,13Z,16Z,19Z)/16:0); catalyst: Phosphatidate cytidylyltransferase (Cds2); EC 2.7.7.41
6. Glycerol 3-phosphate + CDP-DG(22:5(7Z,10Z,13Z,16Z,19Z)/16:0) => Cytidine monophosphate + PGP(22:5(7Z,10Z,13Z,16Z,19Z)/16:0); catalyst: CDP-diacylglycerol--glycerol-3-phosphate 3-phosphatidyltransferase (Pgs1); EC 2.7.8.5
7. PGP(22:5(7Z,10Z,13Z,16Z,19Z)/16:0) + Water => PG(22:5(7Z,10Z,13Z,16Z,19Z)/16:0) + Phosphate; catalyst: Phosphatidylglycerophosphatase and protein-tyrosine phosphatase 1 (Ptpmt1)
8. PG(22:5(7Z,10Z,13Z,16Z,19Z)/16:0) + CDP-DG(22:5(7Z,10Z,13Z,16Z,19Z)/22:5(7Z,10Z,13Z,16Z,19Z)) => Cytidine monophosphate + CL(22:5(7Z,10Z,13Z,16Z,19Z)/16:0/22:5(7Z,10Z,13Z,16Z,19Z)/22:5(7Z,10Z,13Z,16Z,19Z)); catalyst: Cardiolipin synthase (CMP-forming) (Crls1)

Linked pathways
Glycolysis via Dihydroxyacetone phosphate